# Nucleotide metabolism - Salmonella enterica subsp. enterica serovar Bareilly
KEGG pathway seeb01232
Organism: Salmonella enterica subsp. enterica serovar Bareilly (Prokaryotes > Bacteria > Enterobacteria > Salmonella)
Derived from the reference map by orthology, which does not show that the pathway is active here.
Class: Pathway map

Deoxyribonucleotide biosynthesis, ADP/GDP/CDP/UDP => dATP/dGTP/dCTP/dUTP (module M00053, complete in this genome):
Step 1: ADP => dADP. dADP + Thioredoxin disulfide + H2O <=> Thioredoxin + ADP (R02017, EC 1.17.4.1). Catalysed by ribonucleoside-diphosphate reductase alpha chain: SEEB0189_006135, SEEB0189_008185; ribonucleoside-diphosphate reductase beta chain: SEEB0189_006130, SEEB0189_008180.
Step 2: dADP <=> dATP. ATP + dADP <=> ADP + dATP (R01137, EC 2.7.4.6). Catalysed by nucleoside-diphosphate kinase: SEEB0189_006920.
Step 3: New starting compound: GDP => dGDP. dGDP + Thioredoxin disulfide + H2O <=> GDP + Thioredoxin (R02019, EC 1.17.4.1). Catalysed by ribonucleoside-diphosphate reductase alpha chain: SEEB0189_006135, SEEB0189_008185; ribonucleoside-diphosphate reductase beta chain: SEEB0189_006130, SEEB0189_008180.
Step 4: dGDP <=> dGTP. ATP + dGDP <=> ADP + dGTP (R01857, EC 2.7.4.6). Catalysed by nucleoside-diphosphate kinase: SEEB0189_006920.
Step 5: New starting compound: CDP => dCDP. dCDP + Thioredoxin disulfide + H2O <=> Thioredoxin + CDP (R02024, EC 1.17.4.1). Catalysed by ribonucleoside-diphosphate reductase alpha chain: SEEB0189_006135, SEEB0189_008185; ribonucleoside-diphosphate reductase beta chain: SEEB0189_006130, SEEB0189_008180.
Step 6: dCDP <=> dCTP. ATP + dCDP <=> ADP + dCTP (R02326, EC 2.7.4.6). Catalysed by nucleoside-diphosphate kinase: SEEB0189_006920.
Step 7: New starting compound: UDP <=> dUDP. dUDP + Thioredoxin disulfide + H2O <=> Thioredoxin + UDP (R02018, EC 1.17.4.1). Catalysed by ribonucleoside-diphosphate reductase alpha chain: SEEB0189_006135, SEEB0189_008185; ribonucleoside-diphosphate reductase beta chain: SEEB0189_006130, SEEB0189_008180.
Step 8: dUDP <=> dUTP. ATP + dUDP <=> ADP + dUTP (R02331, EC 2.7.4.6). Catalysed by nucleoside-diphosphate kinase: SEEB0189_006920.

Pyrimidine deoxyribonucleotide biosynthesis, UDP => dTTP (module M00938, complete in this genome):
Step 1: UDP <=> dUDP. Reaction R02018 (SEEB0189_006135, SEEB0189_008185, SEEB0189_006130, SEEB0189_008180), as in step 7 of module M00053.
Step 2: dUDP <=> dUTP. Reaction R02331 (SEEB0189_006920), as in step 8 of module M00053.
Step 3: dUTP => dUMP. dUTP + H2O <=> dUMP + Diphosphate (R02100, EC 3.6.1.23). Catalysed by dUTP diphosphatase: SEEB0189_001205.
Step 4: dUMP => dTMP. dUMP + 5,10-Methylenetetrahydrofolate <=> Dihydrofolate + dTMP (R02101, EC 2.1.1.45). Catalysed by thymidylate synthase: SEEB0189_005115.
Step 5: dTMP => dTDP. ATP + dTMP <=> ADP + dTDP (R02094, EC 2.7.4.9). Catalysed by dTMP kinase: SEEB0189_013570.
Step 6: dTDP <=> dTTP. ATP + dTDP <=> ADP + dTTP (R02093, EC 2.7.4.6). Catalysed by nucleoside-diphosphate kinase: SEEB0189_006920.

Guanine ribonucleotide biosynthesis, IMP => GDP,GTP (module M00050, complete in this genome):
Step 1: IMP => Xanthosine 5'-phosphate. IMP + NAD+ + H2O <=> Xanthosine 5'-phosphate + NADH + H+ (R01130, EC 1.1.1.205). Catalysed by IMP dehydrogenase: SEEB0189_007005.
Step 2: Xanthosine 5'-phosphate => GMP. ATP + Xanthosine 5'-phosphate + Ammonia <=> AMP + Diphosphate + GMP (R01230, EC 6.3.5.2). Catalysed by GMP synthase (glutamine-hydrolysing): guaA (SEEB0189_007010), SEEB0189_007375. Alternatively: ATP + Xanthosine 5'-phosphate + L-Glutamine + H2O <=> AMP + Diphosphate + GMP + L-Glutamate (R01231, EC 6.3.5.2). Catalysed by GMP synthase (glutamine-hydrolysing): guaA, SEEB0189_007375.
Step 3: GMP <=> GDP. ATP + GMP <=> ADP + GDP (R00332, EC 2.7.4.8). Catalysed by guanylate kinase: gmk (SEEB0189_001160).
Step 4: GDP <=> GTP. ATP + GDP <=> ADP + GTP (R00330, EC 2.7.4.6). Catalysed by nucleoside-diphosphate kinase: SEEB0189_006920.

Pyrimidine ribonucleotide biosynthesis, UMP => UDP/UTP,CDP/CTP (module M00052, complete in this genome):
Step 1: UMP <=> UDP. ATP + UMP <=> ADP + UDP (R00158, EC 2.7.4.22). Catalysed by uridylate kinase: SEEB0189_018215.
Step 2: UDP <=> UTP. ATP + UDP <=> ADP + UTP (R00156, EC 2.7.4.6). Catalysed by nucleoside-diphosphate kinase: SEEB0189_006920.
Step 3: UTP => CTP. ATP + UTP + Ammonia <=> ADP + Orthophosphate + CTP (R00571, EC 6.3.4.2). Catalysed by CTP synthase: pyrG (SEEB0189_005390). Alternatively: ATP + UTP + L-Glutamine + H2O <=> ADP + Orthophosphate + CTP + L-Glutamate (R00573, EC 6.3.4.2). Catalysed by CTP synthase: pyrG.
Step 4: CTP <=> CDP. ATP + CDP <=> ADP + CTP (R00570, EC 2.7.4.6). Catalysed by nucleoside-diphosphate kinase: SEEB0189_006920.

Adenine ribonucleotide biosynthesis, IMP => ADP,ATP (module M00049, complete in this genome):
Step 1: IMP => N6-(1,2-Dicarboxyethyl)-AMP. GTP + IMP + L-Aspartate <=> GDP + Orthophosphate + N6-(1,2-Dicarboxyethyl)-AMP (R01135, EC 6.3.4.4). Catalysed by adenylosuccinate synthase: SEEB0189_020540.
Step 2: N6-(1,2-Dicarboxyethyl)-AMP => AMP. N6-(1,2-Dicarboxyethyl)-AMP <=> Fumarate + AMP (R01083, EC 4.3.2.2). Catalysed by adenylosuccinate lyase: SEEB0189_013410.
Step 3: AMP <=> ADP. ATP + AMP <=> 2 ADP (R00127, EC 2.7.4.3). Catalysed by adenylate kinase: adk (SEEB0189_016855).
Step 4: ADP <=> ATP. ATP + NDP <=> ADP + Nucleoside triphosphate (R00331, EC 2.7.4.6). Catalysed by nucleoside-diphosphate kinase: SEEB0189_006920.

Adenine ribonucleotide degradation, AMP => Urate (module M00958, partly present):
Step 1: AMP => IMP. Reaction R00181. No gene is listed for this step.
Step 2: IMP => Inosine. IMP + H2O <=> Inosine + Orthophosphate (R01126, EC 3.1.3.5, 3.1.3.-). Catalysed by 5'-nucleotidase: SEEB0189_015880; 5'/3'-nucleotidase: surE (SEEB0189_005520); 5'-nucleotidase / UDP-sugar diphosphatase: ushA (SEEB0189_016825); GMP/IMP 5'-nucleotidase: SEEB0189_002390.
Step 3: From the substrate of step 1: AMP => Adenosine. AMP + H2O <=> Adenosine + Orthophosphate (R00183, EC 3.1.3.5). Catalysed by 5'-nucleotidase: SEEB0189_015880; 5'/3'-nucleotidase: surE; 5'-nucleotidase / UDP-sugar diphosphatase: ushA.
Step 4: Adenosine => Inosine. Adenosine + H2O <=> Inosine + Ammonia (R01560, EC 3.5.4.4). Catalysed by adenosine deaminase: SEEB0189_012215; purine-nucleoside/S-methyl-5'-thioadenosine phosphorylase / adenosine deaminase: SEEB0189_006515.
Step 5: Inosine <=> Hypoxanthine. Inosine + Orthophosphate <=> Hypoxanthine + alpha-D-Ribose 1-phosphate (R01863, EC 2.4.2.1). Catalysed by purine-nucleoside phosphorylase: SEEB0189_007455; purine-nucleoside phosphorylase: deoD (SEEB0189_019530); purine-nucleoside/S-methyl-5'-thioadenosine phosphorylase / adenosine deaminase: SEEB0189_006515; purine/pyrimidine-nucleoside phosphorylase: SEEB0189_017345.
Step 6: Hypoxanthine => Xanthine. Reaction R01768 or R01769. No gene is listed for this step.
Step 7: Xanthine => Urate. Reaction R02103 or R02107. No gene is listed for this step.

Guanine ribonucleotide degradation, GMP => Urate (module M00959, partly present):
Step 1: GMP => Guanosine. GMP + H2O <=> Guanosine + Orthophosphate (R01227, EC 3.1.3.5, 3.1.3.-). Catalysed by 5'-nucleotidase: SEEB0189_015880; 5'/3'-nucleotidase: surE; 5'-nucleotidase / UDP-sugar diphosphatase: ushA; GMP/IMP 5'-nucleotidase: SEEB0189_002390.
Step 2: Guanosine <=> Guanine. Guanosine + Orthophosphate <=> Guanine + alpha-D-Ribose 1-phosphate (R02147, EC 2.4.2.1). Catalysed by purine-nucleoside phosphorylase: SEEB0189_007455; purine-nucleoside phosphorylase: deoD; purine-nucleoside/S-methyl-5'-thioadenosine phosphorylase / adenosine deaminase: SEEB0189_006515; purine/pyrimidine-nucleoside phosphorylase: SEEB0189_017345.
Step 3: Guanine => Xanthine. Reaction R01676. No gene is listed for this step.
Step 4: Xanthine => Urate. Reaction R02103 or R02107. No gene is listed for this step.

Further reactions:
AMP => Adenine. AMP + H2O <=> Adenine + D-Ribose 5-phosphate (R00182, EC 3.2.2.4). Catalysed by AMP nucleosidase: SEEB0189_009430; pyrimidine/purine-5'-nucleotide nucleosidase: SEEB0189_005280.
Adenine <=> AMP. AMP + Diphosphate <=> Adenine + 5-Phospho-alpha-D-ribose 1-diphosphate (R00190, EC 2.4.2.7). Catalysed by adenine phosphoribosyltransferase: SEEB0189_016880.
Hypoxanthine => IMP. IMP + Diphosphate <=> Hypoxanthine + 5-Phospho-alpha-D-ribose 1-diphosphate (R01132, EC 2.4.2.8). Catalysed by hypoxanthine phosphoribosyltransferase: SEEB0189_018490.
GMP => IMP. IMP + Ammonia + NADP+ <=> GMP + NADPH + H+ (R01134, EC 1.7.1.7). Catalysed by GMP reductase: SEEB0189_018675.
dGTP => Deoxyguanosine. dGTP + H2O <=> Deoxyguanosine + Triphosphate (R01856, EC 3.1.5.1). Catalysed by dGTPase: dgt (SEEB0189_018265).
dGMP => Deoxyguanosine. dGMP + H2O <=> Deoxyguanosine + Orthophosphate (R01968, EC 3.1.3.5, 3.1.3.89). Catalysed by 5'-nucleotidase: SEEB0189_015880; 5'/3'-nucleotidase: surE; 5'-deoxynucleotidase: SEEB0189_007920; 5'-nucleotidase / UDP-sugar diphosphatase: ushA.
Deoxyguanosine <=> Guanine. Deoxyguanosine + Orthophosphate <=> Guanine + 2-Deoxy-D-ribose 1-phosphate (R01969, EC 2.4.2.1). Catalysed by purine-nucleoside phosphorylase: SEEB0189_007455; purine-nucleoside phosphorylase: deoD.
Guanine => GMP. GMP + Diphosphate <=> Guanine + 5-Phospho-alpha-D-ribose 1-diphosphate (R01229, EC 2.4.2.22, 2.4.2.8). Catalysed by hypoxanthine phosphoribosyltransferase: SEEB0189_018490; xanthine phosphoribosyltransferase: SEEB0189_017710.
dGMP <=> dGDP. ATP + dGMP <=> ADP + dGDP (R02090, EC 2.7.4.8). Catalysed by guanylate kinase: gmk.
CMP => Cytosine. CMP + H2O <=> Cytosine + D-Ribose 5-phosphate (R00510, EC 3.2.2.10). Catalysed by pyrimidine/purine-5'-nucleotide nucleosidase: SEEB0189_005280.
Cytosine => Uracil. Cytosine + H2O <=> Uracil + Ammonia (R00974, EC 3.5.4.1). Catalysed by cytosine/creatinine deaminase: SEEB0189_003190.
Uracil => UMP. UMP + Diphosphate <=> Uracil + 5-Phospho-alpha-D-ribose 1-diphosphate (R00966, EC 2.4.2.9). Catalysed by uracil phosphoribosyltransferase: upp (SEEB0189_007060).
UMP => Uridine. UMP + H2O <=> Uridine + Orthophosphate (R00963, EC 3.1.3.5, 3.1.3.-). Catalysed by 5'-nucleotidase: SEEB0189_015880; 5'/3'-nucleotidase: surE; pyrimidine 5'-nucleotidase: SEEB0189_019585; 5'-nucleotidase / UDP-sugar diphosphatase: ushA.
Uridine => UMP. ATP + Uridine <=> ADP + UMP (R00964, EC 2.7.1.48). Catalysed by uridine kinase: SEEB0189_008895.
UMP => Uracil. UMP + H2O <=> Uracil + D-Ribose 5-phosphate (R12955, EC 3.2.2.10). Catalysed by pyrimidine/purine-5'-nucleotide nucleosidase: SEEB0189_005280.
Uridine => UMP. GTP + Uridine <=> GDP + UMP (R00968, EC 2.7.1.48). Catalysed by uridine kinase: SEEB0189_008895.
Uridine => Uracil. Uridine + H2O <=> Uracil + D-Ribose (R01080, EC 3.2.2.3, 3.2.2.8). Catalysed by pyrimidine-specific ribonucleoside hydrolase: rihA (SEEB0189_015975); non-specific riboncleoside hydrolase: SEEB0189_019130.
Uridine <=> Uracil. Uridine + Orthophosphate <=> Uracil + alpha-D-Ribose 1-phosphate (R01876, EC 2.4.2.2, 2.4.2.3). Catalysed by uridine phosphorylase: SEEB0189_022500; purine/pyrimidine-nucleoside phosphorylase: SEEB0189_017345.
CMP => Cytidine. CMP + H2O <=> Cytidine + Orthophosphate (R00511, EC 3.1.3.5, 3.1.3.-). Catalysed by 5'-nucleotidase: SEEB0189_015880; 5'/3'-nucleotidase: surE; pyrimidine 5'-nucleotidase: SEEB0189_019585; 5'-nucleotidase / UDP-sugar diphosphatase: ushA.
Cytidine => CMP. ATP + Cytidine <=> ADP + CMP (R00513, EC 2.7.1.48). Catalysed by uridine kinase: SEEB0189_008895.
CMP <=> CDP. ATP + CMP <=> ADP + CDP (R00512, EC 2.7.4.25). Catalysed by CMP/dCMP kinase: cmk (SEEB0189_014670).
Cytidine => CMP. GTP + Cytidine <=> GDP + CMP (R00517, EC 2.7.1.48). Catalysed by uridine kinase: SEEB0189_008895.
Cytidine => Uridine. Cytidine + H2O <=> Uridine + Ammonia (R01878, EC 3.5.4.5). Catalysed by cytidine deaminase: SEEB0189_008595.
Cytidine => Cytosine. Cytidine + H2O <=> Cytosine + D-Ribose (R02137, EC 3.2.2.8). Catalysed by pyrimidine-specific ribonucleoside hydrolase: rihA; non-specific riboncleoside hydrolase: SEEB0189_019130.
Cytidine <=> Cytosine. Cytidine + Orthophosphate <=> Cytosine + alpha-D-Ribose 1-phosphate (R02296, EC 2.4.2.2). Catalysed by purine/pyrimidine-nucleoside phosphorylase: SEEB0189_017345.
dCTP => dCMP. dCTP + H2O <=> dCMP + Diphosphate (R01668, EC 3.6.1.65). Catalysed by (d)CTP diphosphatase: SEEB0189_013025.
dUMP => dUDP. ATP + dUMP <=> ADP + dUDP (R02098, EC 2.7.4.9). Catalysed by dTMP kinase: SEEB0189_013570.
dUMP => Deoxyuridine. dUMP + H2O <=> Deoxyuridine + Orthophosphate (R02102, EC 3.1.3.5, 3.1.3.89, 3.1.3.-). Catalysed by 5'-nucleotidase: SEEB0189_015880; 5'/3'-nucleotidase: surE; 5'-deoxynucleotidase: SEEB0189_007920; pyrimidine 5'-nucleotidase: SEEB0189_019585; 5'-nucleotidase / UDP-sugar diphosphatase: ushA.
Deoxyuridine => dUMP. ATP + Deoxyuridine <=> ADP + dUMP (R02099, EC 2.7.1.21). Catalysed by thymidine kinase: SEEB0189_010750.
dCMP => Deoxycytidine. dCMP + H2O <=> Deoxycytidine + Orthophosphate (R01664, EC 3.1.3.5, 3.1.3.89, 3.1.3.-). Catalysed by 5'-nucleotidase: SEEB0189_015880; 5'/3'-nucleotidase: surE; 5'-deoxynucleotidase: SEEB0189_007920; pyrimidine 5'-nucleotidase: SEEB0189_019585; 5'-nucleotidase / UDP-sugar diphosphatase: ushA.
dCMP <=> dCDP. ATP + dCMP <=> ADP + dCDP (R01665, EC 2.7.4.25). Catalysed by CMP/dCMP kinase: cmk.
Deoxycytidine => Deoxyuridine. Deoxycytidine + H2O <=> Deoxyuridine + Ammonia (R02485, EC 3.5.4.5). Catalysed by cytidine deaminase: SEEB0189_008595.
dCTP => dUTP. dCTP + H2O <=> dUTP + Ammonia (R02325, EC 3.5.4.13). Catalysed by dCTP deaminase: SEEB0189_008900.
dTMP => Thymidine. dTMP + H2O <=> Thymidine + Orthophosphate (R01569, EC 3.1.3.5, 3.1.3.89, 3.1.3.-). Catalysed by 5'-nucleotidase: SEEB0189_015880; 5'/3'-nucleotidase: surE; 5'-deoxynucleotidase: SEEB0189_007920; pyrimidine 5'-nucleotidase: SEEB0189_019585; 5'-nucleotidase / UDP-sugar diphosphatase: ushA.
Thymidine => dTMP. ATP + Thymidine <=> ADP + dTMP (R01567, EC 2.7.1.21). Catalysed by thymidine kinase: SEEB0189_010750.
dTMP => Thymine. dTMP + H2O <=> Thymine + 2-Deoxy-D-ribose 1-phosphate (R12956, EC 3.2.2.10). Catalysed by pyrimidine/purine-5'-nucleotide nucleosidase: SEEB0189_005280.
Thymidine <=> Thymine. Thymidine + Orthophosphate <=> Thymine + 2-Deoxy-D-ribose 1-phosphate (R01570, EC 2.4.2.2, 2.4.2.4). Catalysed by thymidine phosphorylase: SEEB0189_019540; purine/pyrimidine-nucleoside phosphorylase: SEEB0189_017345.
dTTP => dTMP. dTTP + H2O <=> dTMP + Diphosphate (R11323, EC 3.6.1.9, 3.6.1.-). Catalysed by nucleoside triphosphate diphosphatase: mazG (SEEB0189_005385); nucleoside triphosphate pyrophosphatase: SEEB0189_003000.
Inosine <=> IMP. ATP + Inosine <=> ADP + IMP (R01131, EC 2.7.1.73). Catalysed by inosine kinase: SEEB0189_016840.
Adenosine <=> Adenine. Adenosine + Orthophosphate <=> Adenine + alpha-D-Ribose 1-phosphate (R01561, EC 2.4.2.1). Catalysed by purine-nucleoside phosphorylase: SEEB0189_007455; purine-nucleoside phosphorylase: deoD; purine-nucleoside/S-methyl-5'-thioadenosine phosphorylase / adenosine deaminase: SEEB0189_006515; purine/pyrimidine-nucleoside phosphorylase: SEEB0189_017345.
Xanthine => Xanthosine 5'-phosphate. Xanthosine 5'-phosphate + Diphosphate <=> Xanthine + 5-Phospho-alpha-D-ribose 1-diphosphate (R02142, EC 2.4.2.22, 2.4.2.8). Catalysed by hypoxanthine phosphoribosyltransferase: SEEB0189_018490; xanthine phosphoribosyltransferase: SEEB0189_017710.
Xanthosine 5'-phosphate => Xanthosine. Xanthosine 5'-phosphate + H2O <=> Xanthosine + Orthophosphate (R02719, EC 3.1.3.5). Catalysed by 5'-nucleotidase: SEEB0189_015880; 5'/3'-nucleotidase: surE; 5'-nucleotidase / UDP-sugar diphosphatase: ushA.
Xanthosine <=> Xanthine. Xanthosine + Orthophosphate <=> Xanthine + alpha-D-Ribose 1-phosphate (R02297, EC 2.4.2.1). Catalysed by purine-nucleoside phosphorylase: SEEB0189_007455; purine-nucleoside phosphorylase: deoD; purine/pyrimidine-nucleoside phosphorylase: SEEB0189_017345.
ATP => AMP. ATP + H2O <=> AMP + Diphosphate (R00087, EC 3.6.1.9). Catalysed by nucleoside triphosphate diphosphatase: mazG.
ATP => dATP. ATP + Formate <=> dATP + CO2 + H2O (R11634, EC 1.1.98.6). Catalysed by ribonucleoside-triphosphate reductase (formate): SEEB0189_020115.
GTP => GMP. GTP + H2O <=> GMP + Diphosphate (R00426, EC 3.6.1.9). Catalysed by nucleoside triphosphate diphosphatase: mazG.
GTP => dGTP. GTP + Formate <=> dGTP + CO2 + H2O (R11633, EC 1.1.98.6). Catalysed by ribonucleoside-triphosphate reductase (formate): SEEB0189_020115.
UTP => UMP. UTP + H2O <=> UMP + Diphosphate (R00662, EC 3.6.1.9, 3.6.1.-). Catalysed by nucleoside triphosphate diphosphatase: mazG; nucleoside triphosphate pyrophosphatase: SEEB0189_003000; UTP pyrophosphatase: SEEB0189_003760.
UTP => dUTP. UTP + Formate <=> dUTP + CO2 + H2O (R11635, EC 1.1.98.6). Catalysed by ribonucleoside-triphosphate reductase (formate): SEEB0189_020115.
CTP => CMP. CTP + H2O <=> CMP + Diphosphate (R00515, EC 3.6.1.65, 3.6.1.9, 3.6.1.-). Catalysed by nucleoside triphosphate diphosphatase: mazG; nucleoside triphosphate pyrophosphatase: SEEB0189_003000; (d)CTP diphosphatase: SEEB0189_013025.
CTP => dCTP. CTP + Formate <=> dCTP + CO2 + H2O (R11636, EC 1.1.98.6). Catalysed by ribonucleoside-triphosphate reductase (formate): SEEB0189_020115.
Guanosine <=> GMP. ATP + Guanosine <=> ADP + GMP (R01228, EC 2.7.1.73). Catalysed by inosine kinase: SEEB0189_016840.
XTP => Xanthosine 5'-phosphate. XTP + H2O <=> Xanthosine 5'-phosphate + Diphosphate (R02720, EC 3.6.1.66). Catalysed by XTP/dITP diphosphohydrolase: SEEB0189_004370.
dIDP <=> dITP. ATP + dIDP <=> ADP + dITP (R03530, EC 2.7.4.6). Catalysed by nucleoside-diphosphate kinase: SEEB0189_006920.
dITP => 2'-Deoxyinosine 5'-phosphate. dITP + H2O <=> 2'-Deoxyinosine 5'-phosphate + Diphosphate (R03531, EC 3.6.1.66). Catalysed by XTP/dITP diphosphohydrolase: SEEB0189_004370.
2'-Deoxyinosine 5'-phosphate => Deoxyinosine. 2'-Deoxyinosine 5'-phosphate + H2O <=> Deoxyinosine + Orthophosphate (R12958, EC 3.1.3.5, 3.1.3.89). Catalysed by 5'-nucleotidase: SEEB0189_015880; 5'/3'-nucleotidase: surE; 5'-deoxynucleotidase: SEEB0189_007920; 5'-nucleotidase / UDP-sugar diphosphatase: ushA.
Deoxyinosine <=> Hypoxanthine. Deoxyinosine + Orthophosphate <=> Hypoxanthine + 2-Deoxy-D-ribose 1-phosphate (R02748, EC 2.4.2.1). Catalysed by purine-nucleoside phosphorylase: SEEB0189_007455; purine-nucleoside phosphorylase: deoD.
XTP => XDP. XTP + H2O <=> XDP + Orthophosphate (R12589, EC 3.6.1.73). Catalysed by inosine/xanthosine triphosphatase: yjjX (SEEB0189_019460).
ITP => IDP. ITP + H2O <=> IDP + Orthophosphate (R00719, EC 3.6.1.73). Catalysed by inosine/xanthosine triphosphatase: yjjX.
IDP <=> ITP. ATP + IDP <=> ADP + ITP (R00722, EC 2.7.4.6). Catalysed by nucleoside-diphosphate kinase: SEEB0189_006920.
dAMP <=> dADP. ATP + dAMP <=> ADP + dADP (R01547, EC 2.7.4.3). Catalysed by adenylate kinase: adk.
dAMP => Deoxyadenosine. dAMP + H2O <=> Deoxyadenosine + Orthophosphate (R02088, EC 3.1.3.5, 3.1.3.89). Catalysed by 5'-nucleotidase: SEEB0189_015880; 5'/3'-nucleotidase: surE; 5'-deoxynucleotidase: SEEB0189_007920; 5'-nucleotidase / UDP-sugar diphosphatase: ushA.
Deoxyadenosine => Deoxyinosine. Deoxyadenosine + H2O <=> Deoxyinosine + Ammonia (R02556, EC 3.5.4.4). Catalysed by adenosine deaminase: SEEB0189_012215.
Deoxyadenosine <=> Adenine. Deoxyadenosine + Orthophosphate <=> Adenine + 2-Deoxy-D-ribose 1-phosphate (R02557, EC 2.4.2.1). Catalysed by purine-nucleoside phosphorylase: SEEB0189_007455; purine-nucleoside phosphorylase: deoD.

Modules complete in this genome:
Adenine ribonucleotide biosynthesis, IMP => ADP,ATP (M00049)
Guanine ribonucleotide biosynthesis, IMP => GDP,GTP (M00050)
Pyrimidine ribonucleotide biosynthesis, UMP => UDP/UTP,CDP/CTP (M00052)
Deoxyribonucleotide biosynthesis, ADP/GDP/CDP/UDP => dATP/dGTP/dCTP/dUTP (M00053)
Pyrimidine deoxyribonucleotide biosynthesis, UDP => dTTP (M00938)
